Lactobacillus paracasei strain RI-210 (Tjmoutinho/Lactobacillus): Phenylalanine, tyrosine and tryptophan biosynthesis
Organism: Lacticaseibacillus paracasei
7 reactions and 9 genes.
The model file names no subsystems; reactions are grouped by the subsystem or pathway that their identifiers have in BiGG, VMH, KEGG or MetaCyc, so a group may be only a fragment of its pathway.

1. Shikimate:NADP+ 3-oxidoreductase, EC 1.1.1.25, 1.1.1.282
   NADP + Shikimate <=> NADPH + H+ + 3-Dehydroshikimate  (cytosol)
   Genes: 1597__SBML_DOTjSBML_DOT__peg_._3057 or 1597__SBML_DOTjSBML_DOT__peg_._3059

2. L-arogenate:2-oxoglutarate aminotransferase, EC 2.6.1.57, 2.6.1.78
   Oxaloacetate + Pretyrosine <=> L-Aspartate + Prephenate  (cytosol)
   Genes: 1597__SBML_DOTjSBML_DOT__peg_._1131 or 1597__SBML_DOTjSBML_DOT__peg_._384

3. N-(5-Phospho-D-ribosyl)anthranilate:pyrophosphate phosphoribosyl-transferase, EC 2.4.2.18
   Anthranilate + PRPP => PPi + H+ + N-5-phosphoribosyl-anthranilate  (cytosol)
   Genes: 1597__SBML_DOTjSBML_DOT__peg_._1721

4. N-(5-Phospho-beta-D-ribosyl)anthranilate ketol-isomerase, EC 5.3.1.24
   N-5-phosphoribosyl-anthranilate <=> 1-(2-carboxyphenylamino)-1-deoxyribulose 5-phosphate  (cytosol)
   Genes: 1597__SBML_DOTjSBML_DOT__peg_._1723

5. 1-(2-Carboxyphenylamino)-1-deoxy-D-ribulose-5-phosphate carboxy-lyase(cyclizing), EC 4.1.1.48
   H+ + 1-(2-carboxyphenylamino)-1-deoxyribulose 5-phosphate => H2O + CO2 + Indoleglycerol phosphate  (cytosol)
   Genes: 1597__SBML_DOTjSBML_DOT__peg_._1722

6. (1S,2R)-1-C-(indol-3-yl)glycerol 3-phosphate D-glyceraldehyde-3-phosphate-lyase, EC 4.1.2.8, 4.2.1.20
   Indoleglycerol phosphate <=> Glyceraldehyde3-phosphate + indol  (cytosol)
   Genes: 1597__SBML_DOTjSBML_DOT__peg_._1724 and 1597__SBML_DOTjSBML_DOT__peg_._1725

7. L-serine hydro-lyase (adding indole; L-tryptophan-forming), EC 4.2.1.122, 4.2.1.20
   L-Serine + indol => H2O + L-Tryptophan  (cytosol)
   Genes: 1597__SBML_DOTjSBML_DOT__peg_._1724 and 1597__SBML_DOTjSBML_DOT__peg_._1725